One subsystem of 2702.331 (emmamglass/Gardnerella_Pangenome), a genome-scale metabolic model of Gardnerella vaginalis: 8 reactions and 6 genes.
The model file names no subsystems; reactions are grouped by the subsystem or pathway that their identifiers have in BiGG, VMH, KEGG or MetaCyc, so a group may be only a fragment of its pathway.
Identifiers like gvh:HMPREF9231_0309 are KEGG genes, often of other species, which seem to stand in for this genome's matching genes.

1. CoA:apo-[acyl-carrier-protein] pantetheinephosphotransferase, EC 2.7.8.-, 2.7.8.7
   apo-ACP + CoA <-> Adenosine 3-5-bisphosphate + ACP  (cytosol)
   Genes: gvh:HMPREF9231_0309

2. Acetolactate Synthase, EC 2.2.1.6
   2 Pyruvate + H+ -> ALCTT + CO2  (cytosol)
   Genes: gvg:HMPREF0421_20896

3. (R)-Pantoate:NADP+ 2-oxidoreductase, EC 1.1.1.169
   Pantoate + NADP <-> 2-Dehydropantoate + NADPH + H+  (cytosol)
   Genes: gvh:HMPREF9231_0081

4. ATP:pantothenate 4'-phosphotransferase, EC 2.7.1.33, 2.7.1.34
   Pantetheine + ATP <-> Phosphopantetheine + ADP + H+  (cytosol)
   Genes: gvg:HMPREF0421_20922

5. Pantetheine-Phosphate Adenylyltransferase, EC 2.7.7.3
   Phosphopantetheine + ATP -> PPi + Dephospho-CoA  (cytosol)
   Genes: gvh:HMPREF9231_0402

6. Dephospho-Coa Kinase, EC 2.7.1.24
   Dephospho-CoA + ATP -> ADP + CoA + H+  (cytosol)
   Genes: gvg:HMPREF0421_20978

7. ATP:pantothenate 4'-phosphotransferase, EC 2.7.1.33
   PAN + ATP <-> 4-phosphopantothenate + ADP + H+  (cytosol)
   Genes: gvg:HMPREF0421_20922

8. ATP:pantothenate 4'-phosphotransferase, EC 2.7.1.33
   N-Pantothenoylcysteine + ATP <-> (R)-4'-Phosphopantothenoyl-L-cysteine + ADP + H+  (cytosol)
   Genes: gvg:HMPREF0421_20922

Subsystem: Pantothenate and CoA biosynthesis